Sulfur cycle - Methylomonas rapida
KEGG pathway mrp01320
Organism: Methylomonas rapida (Prokaryotes > Bacteria > other Gammaproteobacteria > Methylomonas)
Genes are placed on KEGG's reference pathway by orthology. The organism may not use every step.
Only part of this genome's gene assignments is listed here.
Class: Pathway map

Assimilatory sulfate reduction, sulfate => H2S (module M00176, complete in this genome):
1. Sulfate => Adenylyl sulfate. ATP + Sulfate <=> Diphosphate + Adenylyl sulfate (R00529, EC 2.7.7.4). Catalysed by sulfate adenylyltransferase subunit 2: cysD (NM686_001125), cysD (NM686_013870).
2. Adenylyl sulfate => 3'-Phosphoadenylyl sulfate. ATP + Adenylyl sulfate <=> ADP + 3'-Phosphoadenylyl sulfate (R00509, EC 2.7.1.25). Catalysed by adenylylsulfate kinase: cysC (NM686_003365).
3. 3'-Phosphoadenylyl sulfate => Sulfite. Reaction R02021.
4. Sulfite => Hydrogen sulfide. Reaction R00858 or R00859.

Further reactions:
* Thiosulfate => Sulfate. Thiosulfate + 5 H2O + 8 Ferricytochrome c <=> 2 Sulfate + 8 Ferrocytochrome c + 10 H+ (R10151). Catalysed by sulfur-oxidizing protein SoxZ: soxZ (NM686_009765).
* Hydrogen sulfide => L-Cysteine. O-Acetyl-L-serine + Hydrogen sulfide <=> L-Cysteine + Acetate (R00897, EC 2.5.1.47). Catalysed by cysteine synthase: cysK (NM686_009135), cysK (NM686_009190), cysK (NM686_009385).

Modules complete in this genome:
* Cysteine biosynthesis, serine => cysteine (M00021)
* Assimilatory sulfate reduction, sulfate => H2S (M00176)
